GCA_030284685.1 (dienerlab/2026_strain_course): L-ornithine degradation II (Stickland reaction)
Organism: an organism or community that the file does not name
6 reactions and 2 genes.

1. glutamine racemase, EC 5.1.1.10, 5.1.1.1
   L-Glutamine ⇌ D-Glutamine  (cytosol)
   Genes: JASUZV010000004_1_103

2. serine racemase, EC 5.1.1.10, 5.1.1.1
   L-Serine ⇌ D-Serine  (cytosol)
   Genes: JASUZV010000004_1_103

3. ornithine racemase, EC 5.1.1.10, 5.1.1.1
   Ornithine ⇌ D-Ornithine  (cytosol)
   Genes: JASUZV010000004_1_103

4. 2-Amino-3-mercaptopropionic acid racemase, EC 5.1.1.10, 5.1.1.1
   L-Cysteine ⇌ D-Cysteine  (cytosol)
   Genes: JASUZV010000004_1_103

5. Carbamoyl-phosphate:L-ornithine carbamoyltransferase, EC 2.1.3.3
   Carbamoylphosphate + Ornithine → Phosphate + H+ + Citrulline  (cytosol)
   Genes: JASUZV010000008_1_79

6. amino-acid racemase, EC 5.1.1.10, 5.1.1.1
   L-Amino acid ⇌ D-Amino acid  (cytosol)
   Genes: JASUZV010000004_1_103

Genes: JASUZV010000004_1_103, JASUZV010000008_1_79